Thiamine metabolism in Homo sapiens
Subsystem of ecModel (SysBioChalmers/EnzymeConstrained_humanModels), a genome-scale metabolic model of Homo sapiens. It holds 4 reactions and 3 genes.
The model file names no subsystems; reactions are grouped by the subsystem or pathway that their identifiers have in BiGG, VMH, KEGG or MetaCyc, so a group may be only a fragment of its pathway.

1. (No1)
   ATP [cytosol] + thiamin [cytosol] + 0.00402576 prot_Q9H3S4 [extracellular] => AMP [cytosol] + thiamin-PP [cytosol]
   Genes: TPK1

2. (No1)
   ATP [cytosol] + thiamin-PP [cytosol] + 0.00402576 prot_Q9H3S4 [extracellular] => ADP [cytosol] + thiamin-PPP [cytosol]
   Genes: TPK1

3. (No1)
   H2O [cytosol] + thiamin-PPP [cytosol] + 1.15741e-06 prot_Q9BU02 [extracellular] => Pi [cytosol] + thiamin-PP [cytosol]
   Genes: THTPA

4. (No1)
   H2O [cytosol] + thiamin-PP [cytosol] + 0.0322997 prot_Q9BSD7 [extracellular] => Pi [cytosol] + thiamin-P [cytosol]
   Genes: NTPCR

Genes: TPK1, THTPA, NTPCR